A KEGG organism pathway
Organism: Methanocaldococcus lauensis SG1 (Prokaryotes > Archaea > Methanobacteriota > Methanocaldococcus) (part 3 of 4)
Genes are placed on KEGG's reference pathway by orthology. The organism may not use every step.

Reaction sequence 36 (genes listed for only part of it)
5) N-(5'-Phospho-D-1'-ribulosylformimino)-5-amino-1-(5''-phospho-D-ribosyl)-4-imidazolecarboxamide <=> D-erythro-1-(Imidazol-4-yl)glycerol 3-phosphate. N-(5'-Phospho-D-1'-ribulosylformimino)-5-amino-1-(5''-phospho-D-ribosyl)-4-imidazolecarboxamide + L-Glutamine <=> D-erythro-1-(Imidazol-4-yl)glycerol 3-phosphate + 1-(5'-Phosphoribosyl)-5-amino-4-imidazolecarboxamide + L-Glutamate (R04558, EC 4.3.2.10). Catalysed by imidazole glycerol-phosphate synthase subunit HisF: hisF (MLASG1_0138); imidazole glycerol-phosphate synthase subunit HisH: hisH (MLASG1_1295).
6) D-erythro-1-(Imidazol-4-yl)glycerol 3-phosphate <=> 3-(Imidazol-4-yl)-2-oxopropyl phosphate. D-erythro-1-(Imidazol-4-yl)glycerol 3-phosphate <=> 3-(Imidazol-4-yl)-2-oxopropyl phosphate + H2O (R03457, EC 4.2.1.19). Catalysed by imidazoleglycerol-phosphate dehydratase: hisB (MLASG1_0197).
7) 3-(Imidazol-4-yl)-2-oxopropyl phosphate <=> L-Histidinol phosphate. L-Histidinol phosphate + 2-Oxoglutarate <=> 3-(Imidazol-4-yl)-2-oxopropyl phosphate + L-Glutamate (R03243, EC 2.6.1.9). Catalysed by histidinol-phosphate aminotransferase: hisC (MLASG1_1349).
8) L-Histidinol phosphate <=> L-Histidinol. Reaction R03013. No gene is listed for this step.
9) L-Histidinol <=> L-Histidinal. L-Histidinol + NAD+ <=> L-Histidinal + NADH + H+ (R03012, EC 1.1.1.23). Catalysed by histidinol dehydrogenase: hisD (MLASG1_0543).
10) L-Histidinal <=> L-Histidine. L-Histidinal + H2O + NAD+ <=> L-Histidine + NADH + H+ (R01163, EC 1.1.1.23). Catalysed by histidinol dehydrogenase: hisD.

Reaction sequence 37 (genes listed for only part of it)
1) L-Aspartate <=> 4-Phospho-L-aspartate. Reaction R00480 (MLASG1_0979), as in step 1 of reaction sequence 6.
2) 4-Phospho-L-aspartate <=> L-Aspartate 4-semialdehyde. Reaction R02291 (asd), as in step 2 of reaction sequence 6.
3) L-Aspartate 4-semialdehyde <=> (2S,4S)-4-Hydroxy-2,3,4,5-tetrahydrodipicolinate. Reaction R10147 (dapA), as in step 3 of reaction sequence 6.
4) (2S,4S)-4-Hydroxy-2,3,4,5-tetrahydrodipicolinate <=> 2,3,4,5-Tetrahydrodipicolinate. Reaction R04198 (dapB), as in step 4 of reaction sequence 6. Alternatively: Reaction R04199 (dapB), as in step 4 of reaction sequence 6.
5) 2,3,4,5-Tetrahydrodipicolinate <=> N-Succinyl-2-L-amino-6-oxoheptanedioate. Reaction R04365. No gene is listed for this step.
6) N-Succinyl-2-L-amino-6-oxoheptanedioate <=> N-Succinyl-LL-2,6-diaminoheptanedioate. N-Succinyl-LL-2,6-diaminoheptanedioate + 2-Oxoglutarate <=> N-Succinyl-2-L-amino-6-oxoheptanedioate + L-Glutamate (R04475, EC 2.6.1.17). Catalysed by acetylornithine/N-succinyldiaminopimelate aminotransferase: argD.
7) N-Succinyl-LL-2,6-diaminoheptanedioate <=> LL-2,6-Diaminoheptanedioate. N-Succinyl-LL-2,6-diaminoheptanedioate + H2O <=> Succinate + LL-2,6-Diaminoheptanedioate (R02734, EC 3.5.1.18). Catalysed by succinyl-diaminopimelate desuccinylase: MLASG1_1482.
8) LL-2,6-Diaminoheptanedioate <=> meso-2,6-Diaminoheptanedioate. Reaction R02735 (dapF), as in step 6 of reaction sequence 6.
9) meso-2,6-Diaminoheptanedioate <=> L-Lysine. Reaction R00451 (lysA), as in step 7 of reaction sequence 6.

Reaction sequence 38 (genes listed for only part of it)
1) Uroporphyrinogen III <=> Precorrin 2. Reaction R03194 (cobA), as in step 1 of reaction sequence 2.
2) Precorrin 2 <=> Precorrin 3A. S-Adenosyl-L-methionine + Precorrin 2 <=> S-Adenosyl-L-homocysteine + Precorrin 3A + H+ (R03948, EC 2.1.1.130). Catalysed by precorrin-2/cobalt-factor-2 C20-methyltransferase: cbiL.
3) Precorrin 3A <=> Precorrin 3B. Reaction R05217. No gene is listed for this step.
4) Precorrin 3B <=> Precorrin 4. S-Adenosyl-L-methionine + Precorrin 3B <=> S-Adenosyl-L-homocysteine + Precorrin 4 (R05180, EC 2.1.1.131). Catalysed by precorrin-3B C17-methyltransferase / cobalt-factor III methyltransferase: cbiH.
5) Precorrin 4 <=> Precorrin 5. S-Adenosyl-L-methionine + Precorrin 4 <=> S-Adenosyl-L-homocysteine + Precorrin 5 (R05181, EC 2.1.1.133). Catalysed by precorrin-4/cobalt-precorrin-4 C11-methyltransferase: cbiF.
6) Precorrin 5 <=> Precorrin 6X. Reaction R05219. No gene is listed for this step.
7) Precorrin 6X <=> Precorrin 6Y. Precorrin 6Y + NADP+ <=> Precorrin 6X + NADPH + H+ (R05150, EC 1.3.1.54). Catalysed by precorrin-6A/cobalt-precorrin-6A reductase: cbiJ.
8) Precorrin 6Y <=> Precorrin 8X. Reaction R05149. No gene is listed for this step.
9) Precorrin 8X <=> Hydrogenobyrinate (R05177, EC 5.4.99.61). Catalysed by precorrin-8X/cobalt-precorrin-8 methylmutase: cbiC.
10) Hydrogenobyrinate <=> Hydrogenobyrinate a,c diamide. Hydrogenobyrinate + 2 L-Glutamine + 2 ATP + 2 H2O <=> Hydrogenobyrinate a,c diamide + 2 Orthophosphate + 2 L-Glutamate + 2 ADP (R05224, EC 6.3.5.9). Catalysed by cobyrinic acid a,c-diamide synthase: cbiA.
11) Hydrogenobyrinate a,c diamide <=> Cob(II)yrinate a,c diamide. Hydrogenobyrinate a,c diamide + Cobalt ion + ATP + H2O <=> Cob(II)yrinate a,c diamide + Orthophosphate + ADP + H+ (R05227, EC 6.6.1.2). Catalysed by cobaltochelatase CobN: MLASG1_0707, MLASG1_1158.

Reaction sequence 39 (genes listed for only part of it)
1) L-Glutamyl-tRNA(Glu) <=> (S)-4-Amino-5-oxopentanoate. L-Glutamyl-tRNA(Glu) + NADPH + H+ <=> (S)-4-Amino-5-oxopentanoate + tRNA(Glu) + NADP+ (R04109, EC 1.2.1.70). Catalysed by glutamyl-tRNA reductase: hemA (MLASG1_1329).
2) (S)-4-Amino-5-oxopentanoate <=> 5-Aminolevulinate. 5-Aminolevulinate <=> (S)-4-Amino-5-oxopentanoate (R02272, EC 5.4.3.8). Catalysed by glutamate-1-semialdehyde 2,1-aminomutase: hemL (MLASG1_1069).
3) 5-Aminolevulinate <=> Porphobilinogen. 2 5-Aminolevulinate <=> Porphobilinogen + 2 H2O (R00036, EC 4.2.1.24). Catalysed by porphobilinogen synthase: hemB (MLASG1_1222).
4) Porphobilinogen <=> Hydroxymethylbilane. 4 Porphobilinogen + H2O <=> Hydroxymethylbilane + 4 Ammonia (R00084, EC 2.5.1.61). Catalysed by hydroxymethylbilane synthase: hemC (MLASG1_1276).
5) Hydroxymethylbilane <=> Uroporphyrinogen III. Hydroxymethylbilane <=> Uroporphyrinogen III + H2O (R03165, EC 4.2.1.75). Catalysed by uroporphyrinogen-III synthase: hemD (MLASG1_0268).
6) Uroporphyrinogen III <=> Precorrin 2. Reaction R03194 (cobA), as in step 1 of reaction sequence 2.
7) Precorrin 2 <=> Sirohydrochlorin. Reaction R03947 (MLASG1_1330), as in step 2 of reaction sequence 2.
8) Sirohydrochlorin <=> Siroheme. Reaction R02864. No gene is listed for this step.

Reaction sequence 40
1) L-Glutamine <=> Carbamoyl phosphate. 2 ATP + L-Glutamine + HCO3- + H2O <=> 2 ADP + Orthophosphate + L-Glutamate + Carbamoyl phosphate (R00575, EC 6.3.5.5). Catalysed by carbamoyl-phosphate synthase small subunit: carA (MLASG1_0914).
2) Carbamoyl phosphate <=> N-Carbamoyl-L-aspartate. Carbamoyl phosphate + L-Aspartate <=> Orthophosphate + N-Carbamoyl-L-aspartate (R01397, EC 2.1.3.2). Catalysed by aspartate carbamoyltransferase catalytic subunit: pyrB (MLASG1_0425); aspartate carbamoyltransferase regulatory subunit: pyrI (MLASG1_0645).
3) N-Carbamoyl-L-aspartate <=> (S)-Dihydroorotate. (S)-Dihydroorotate + H2O <=> N-Carbamoyl-L-aspartate (R01993, EC 3.5.2.3). Catalysed by dihydroorotase: pyrC (MLASG1_0587).
4) (S)-Dihydroorotate <=> Orotate. (S)-Dihydroorotate + NAD+ <=> Orotate + H+ + NADH (R01869, EC 1.3.1.14). Catalysed by dihydroorotate dehydrogenase electron transfer subunit: pyrK (MLASG1_0986); dihydroorotate dehydrogenase (NAD+) catalytic subunit: pyrD (MLASG1_0226).
5) Orotate + 5-Phospho-alpha-D-ribose 1-diphosphate <=> Orotidine 5'-phosphate. Orotidine 5'-phosphate + Diphosphate <=> Orotate + 5-Phospho-alpha-D-ribose 1-diphosphate (R01870, EC 2.4.2.10). Catalysed by orotate phosphoribosyltransferase: pyrE (MLASG1_0866).
6) Orotidine 5'-phosphate <=> UMP. Orotidine 5'-phosphate <=> UMP + CO2 (R00965, EC 4.1.1.23). Catalysed by orotidine-5'-phosphate decarboxylase: pyrF (MLASG1_1125).

Reaction sequence 41
1) L-Aspartate <=> Iminoaspartate. L-Aspartate + NAD+ <=> Iminoaspartate + NADH + H+ (R07410, EC 1.4.1.21). Catalysed by aspartate dehydrogenase: nadX (MLASG1_1121). Alternatively: L-Aspartate + NADP+ <=> Iminoaspartate + NADPH + H+ (R07407, EC 1.4.1.21). Catalysed by aspartate dehydrogenase: nadX.
2) Iminoaspartate <=> Quinolinate. Quinolinate + 2 H2O + Orthophosphate <=> Iminoaspartate + Glycerone phosphate (R04292, EC 2.5.1.72). Catalysed by quinolinate synthase: nadA (MLASG1_0142).
3) Quinolinate <=> Nicotinate D-ribonucleotide. Nicotinate D-ribonucleotide + Diphosphate + CO2 <=> Quinolinate + 5-Phospho-alpha-D-ribose 1-diphosphate (R03348, EC 2.4.2.19). Catalysed by nicotinate-nucleotide pyrophosphorylase (carboxylating): nadC (MLASG1_1592).
4) Nicotinate D-ribonucleotide <=> Deamino-NAD+. ATP + Nicotinate D-ribonucleotide <=> Diphosphate + Deamino-NAD+ (R03005, EC 2.7.7.1). Catalysed by nicotinamide-nucleotide adenylyltransferase: MLASG1_1211.
5) Deamino-NAD+ <=> NAD+. ATP + Deamino-NAD+ + Ammonia <=> AMP + Diphosphate + NAD+ (R00189, EC 6.3.1.5). Catalysed by NAD+ synthase: nadE (MLASG1_1194).

Reaction sequence 42 (genes listed for only part of it)
1) 3-Methyl-2-oxobutanoic acid <=> 2-Dehydropantoate. Reaction R01226. No gene is listed for this step.
2) 2-Dehydropantoate <=> (R)-Pantoate. Reaction R02472. No gene is listed for this step.
3) (R)-Pantoate <=> (R)-4-Phosphopantoate. ATP + (R)-Pantoate <=> ADP + (R)-4-Phosphopantoate (R09378, EC 2.7.1.169). Catalysed by pantoate kinase: MLASG1_0219.
4) (R)-4-Phosphopantoate <=> D-4'-Phosphopantothenate. ATP + (R)-4-Phosphopantoate + beta-Alanine <=> AMP + Diphosphate + D-4'-Phosphopantothenate (R09379, EC 6.3.2.36). Catalysed by 4-phosphopantoate---beta-alanine ligase: MLASG1_0062.
5) D-4'-Phosphopantothenate <=> (R)-4'-Phosphopantothenoyl-L-cysteine. CTP + D-4'-Phosphopantothenate + L-Cysteine <=> CMP + Diphosphate + (R)-4'-Phosphopantothenoyl-L-cysteine (R04231, EC 6.3.2.5). Catalysed by phosphopantothenoylcysteine decarboxylase / phosphopantothenate---cysteine ligase: coaBC (MLASG1_1119).
6) (R)-4'-Phosphopantothenoyl-L-cysteine <=> Pantetheine 4'-phosphate. (R)-4'-Phosphopantothenoyl-L-cysteine <=> Pantetheine 4'-phosphate + CO2 (R03269, EC 4.1.1.36). Catalysed by phosphopantothenoylcysteine decarboxylase / phosphopantothenate---cysteine ligase: coaBC.
7) Pantetheine 4'-phosphate <=> Dephospho-CoA. ATP + Pantetheine 4'-phosphate <=> Diphosphate + Dephospho-CoA (R03035, EC 2.7.7.3). Catalysed by pantetheine-phosphate adenylyltransferase: coaD (MLASG1_0623).
8) Dephospho-CoA <=> CoA. GTP + Dephospho-CoA <=> GDP + CoA (R12608, EC 2.7.1.237). Catalysed by GTP-dependent dephospho-CoA kinase: MLASG1_1308.

Reaction sequence 43 (genes listed for only part of it)
1) Phosphoenolpyruvate + D-Erythrose 4-phosphate <=> 2-Dehydro-3-deoxy-D-arabino-heptonate 7-phosphate. Reaction R01826. No gene is listed for this step.
2) 2-Dehydro-3-deoxy-D-arabino-heptonate 7-phosphate <=> 3-Dehydroquinate. Reaction R03083. No gene is listed for this step.
3) 3-Dehydroquinate <=> 3-Dehydroshikimate. 3-Dehydroquinate <=> 3-Dehydroshikimate + H2O (R03084, EC 4.2.1.10). Catalysed by 3-dehydroquinate dehydratase I: aroD (MLASG1_0541).
4) 3-Dehydroshikimate <=> Shikimate. Shikimate + NADP+ <=> 3-Dehydroshikimate + NADPH + H+ (R02413, EC 1.1.1.25). Catalysed by shikimate dehydrogenase: aroE (MLASG1_1161).
5) Shikimate <=> Shikimate 3-phosphate. ATP + Shikimate <=> ADP + Shikimate 3-phosphate (R02412, EC 2.7.1.71). Catalysed by shikimate kinase: aroK (MLASG1_1159).
6) Shikimate 3-phosphate <=> 5-O-(1-Carboxyvinyl)-3-phosphoshikimate. Phosphoenolpyruvate + Shikimate 3-phosphate <=> Orthophosphate + 5-O-(1-Carboxyvinyl)-3-phosphoshikimate (R03460, EC 2.5.1.19). Catalysed by 3-phosphoshikimate 1-carboxyvinyltransferase: aroA (MLASG1_1290).
7) 5-O-(1-Carboxyvinyl)-3-phosphoshikimate <=> Chorismate. 5-O-(1-Carboxyvinyl)-3-phosphoshikimate <=> Chorismate + Orthophosphate (R01714, EC 4.2.3.5). Catalysed by chorismate synthase: aroC (MLASG1_0416).

Reaction sequence 44 (genes listed for only part of it)
1) UDP <=> dUDP. Reaction R02018. No gene is listed for this step.
2) dUDP <=> dUTP. ATP + dUDP <=> ADP + dUTP (R02331, EC 2.7.4.6). Catalysed by nucleoside-diphosphate kinase: ndk.
3) dUTP <=> dUMP. dUTP + H2O <=> dUMP + Diphosphate (R02100, EC 3.6.1.23). Catalysed by dUTP diphosphatase: dut (MLASG1_0314).
4) dUMP <=> dTMP. dUMP + 5,10-Methylenetetrahydrofolate <=> Dihydrofolate + dTMP (R02101, EC 2.1.1.45). Catalysed by thymidylate synthase: thyA (MLASG1_1171).
5) dTMP <=> dTDP. ATP + dTMP <=> ADP + dTDP (R02094, EC 2.7.4.9). Catalysed by dTMP kinase: tmk (MLASG1_0224).
6) dTDP <=> dTTP. ATP + dTDP <=> ADP + dTTP (R02093, EC 2.7.4.6). Catalysed by nucleoside-diphosphate kinase: ndk.

Reaction sequence 45 (genes listed for only part of it)
1) GTP <=> 2,5-Diamino-6-(5-phospho-D-ribosylamino)pyrimidin-4(3H)-one. Reaction R00425. No gene is listed for this step.
2) 2,5-Diamino-6-(5-phospho-D-ribosylamino)pyrimidin-4(3H)-one => 2,5-Diamino-6-(5-phospho-D-ribitylamino)pyrimidin-4(3H)-one. 2,5-Diamino-6-(5-phospho-D-ribosylamino)pyrimidin-4(3H)-one + NADH + H+ <=> 2,5-Diamino-6-(5-phospho-D-ribitylamino)pyrimidin-4(3H)-one + NAD+ (R09375, EC 1.1.1.302). Catalysed by 2,5-diamino-6-(ribosylamino)-4(3H)-pyrimidinone 5'-phosphate reductase: arfC (MLASG1_1544). Alternatively: 2,5-Diamino-6-(5-phospho-D-ribosylamino)pyrimidin-4(3H)-one + NADPH + H+ <=> 2,5-Diamino-6-(5-phospho-D-ribitylamino)pyrimidin-4(3H)-one + NADP+ (R09376, EC 1.1.1.302). Catalysed by 2,5-diamino-6-(ribosylamino)-4(3H)-pyrimidinone 5'-phosphate reductase: arfC.
3) 2,5-Diamino-6-(5-phospho-D-ribitylamino)pyrimidin-4(3H)-one <=> 5-Amino-6-(5'-phospho-D-ribitylamino)uracil. Reaction R09377. No gene is listed for this step.
4) 5-Amino-6-(5'-phospho-D-ribitylamino)uracil <=> 5-Amino-6-(1-D-ribitylamino)uracil. Reaction R07280. No gene is listed for this step.
5) New starting compound: D-Ribulose 5-phosphate <=> L-3,4-Dihydroxybutan-2-one 4-phosphate. D-Ribulose 5-phosphate <=> L-3,4-Dihydroxybutan-2-one 4-phosphate + Formate (R07281, EC 4.1.99.12). Catalysed by 3,4-dihydroxy 2-butanone 4-phosphate synthase: ribB (MLASG1_0086).
6) 5-Amino-6-(1-D-ribitylamino)uracil + L-3,4-Dihydroxybutan-2-one 4-phosphate <=> 6,7-Dimethyl-8-(D-ribityl)lumazine. 5-Amino-6-(1-D-ribitylamino)uracil + L-3,4-Dihydroxybutan-2-one 4-phosphate <=> 6,7-Dimethyl-8-(D-ribityl)lumazine + 2 H2O + Orthophosphate (R04457, EC 2.5.1.78). Catalysed by 6,7-dimethyl-8-ribityllumazine synthase: ribH (MLASG1_1009).
7) 6,7-Dimethyl-8-(D-ribityl)lumazine <=> Riboflavin. 2 6,7-Dimethyl-8-(D-ribityl)lumazine <=> Riboflavin + 5-Amino-6-(1-D-ribitylamino)uracil (R00066, EC 2.5.1.9). Catalysed by riboflavin synthase: ribC (MLASG1_0728).
8) Riboflavin <=> FMN. Reaction R00549. No gene is listed for this step.
9) FMN <=> FAD. ATP + FMN <=> Diphosphate + FAD (R00161, EC 2.7.7.2). Catalysed by FAD synthetase: ribL (MLASG1_0732).

Reaction sequence 46 (genes listed for only part of it)
1) IMP <=> Xanthosine 5'-phosphate. IMP + NAD+ + H2O <=> Xanthosine 5'-phosphate + NADH + H+ (R01130, EC 1.1.1.205). Catalysed by IMP dehydrogenase: guaB (MLASG1_0965).
2) Xanthosine 5'-phosphate <=> GMP. ATP + Xanthosine 5'-phosphate + Ammonia <=> AMP + Diphosphate + GMP (R01230, EC 6.3.5.2). Catalysed by GMP synthase (glutamine-hydrolysing): guaAA (MLASG1_0419), guaAB (MLASG1_0947). Alternatively: ATP + Xanthosine 5'-phosphate + L-Glutamine + H2O <=> AMP + Diphosphate + GMP + L-Glutamate (R01231, EC 6.3.5.2). Catalysed by GMP synthase (glutamine-hydrolysing): guaAA, guaAB.
3) GMP <=> GDP. Reaction R00332. No gene is listed for this step.
4) GDP <=> GTP. ATP + GDP <=> ADP + GTP (R00330, EC 2.7.4.6). Catalysed by nucleoside-diphosphate kinase: ndk.

Reaction sequence 47 (genes listed for only part of it)
1) ADP <=> dADP. Reaction R02017. No gene is listed for this step.
2) dADP <=> dATP. ATP + dADP <=> ADP + dATP (R01137, EC 2.7.4.6). Catalysed by nucleoside-diphosphate kinase: ndk.
3) New starting compound: GDP <=> dGDP. Reaction R02019. No gene is listed for this step.
4) dGDP <=> dGTP. ATP + dGDP <=> ADP + dGTP (R01857, EC 2.7.4.6). Catalysed by nucleoside-diphosphate kinase: ndk.
5) New starting compound: CDP <=> dCDP. Reaction R02024. No gene is listed for this step.
6) dCDP <=> dCTP. ATP + dCDP <=> ADP + dCTP (R02326, EC 2.7.4.6). Catalysed by nucleoside-diphosphate kinase: ndk.
7) New starting compound: UDP <=> dUDP. Reaction R02018. No gene is listed for this step.
8) dUDP <=> dUTP. Reaction R02331 (ndk), as in step 2 of reaction sequence 44.

Reaction sequence 48
1) Chorismate <=> Prephenate (R01715, EC 5.4.99.5). Catalysed by chorismate mutase: aroQ (MLASG1_0030).
2) Prephenate <=> Phenylpyruvate. Prephenate <=> Phenylpyruvate + H2O + CO2 (R01373, EC 4.2.1.51). Catalysed by prephenate dehydratase: pheA (MLASG1_0110).
3) Phenylpyruvate <=> L-Phenylalanine. L-Phenylalanine + 2-Oxoglutarate <=> Phenylpyruvate + L-Glutamate (R00694, EC 2.6.1.1, 2.6.1.9). Catalysed by aspartate aminotransferase: MLASG1_1025; histidinol-phosphate aminotransferase: hisC.

Reaction sequence 49
1) Chorismate <=> Prephenate. Reaction R01715 (aroQ), as in step 1 of reaction sequence 48.
2) Prephenate <=> 3-(4-Hydroxyphenyl)pyruvate. Prephenate + NAD+ <=> 3-(4-Hydroxyphenyl)pyruvate + CO2 + NADH + H+ (R01728, EC 1.3.1.12). Catalysed by prephenate dehydrogenase: MLASG1_1062.
3) 3-(4-Hydroxyphenyl)pyruvate <=> L-Tyrosine. L-Tyrosine + 2-Oxoglutarate <=> 3-(4-Hydroxyphenyl)pyruvate + L-Glutamate (R00734, EC 2.6.1.1, 2.6.1.9). Catalysed by aspartate aminotransferase: MLASG1_1025; histidinol-phosphate aminotransferase: hisC.

Reaction sequence 50 (genes listed for only part of it)
1) Sirohydrochlorin <=> Nickel-sirohydrochlorin. Sirohydrochlorin + Nickel(2+) <=> Nickel-sirohydrochlorin + 2 H+ (R11626, EC 4.99.1.11). Catalysed by sirohydrochlorin cobalto/nickelchelatase: cbiX.
2) Nickel-sirohydrochlorin <=> Nickel-sirohydrochlorin a,c-diamide. Reaction R11627. No gene is listed for this step.
3) Nickel-sirohydrochlorin a,c-diamide <=> 15,17(3)-Seco-F430-17(3)-acid. ATP + Nickel-sirohydrochlorin a,c-diamide + 3 Reduced acceptor + H2O <=> ADP + Orthophosphate + 15,17(3)-Seco-F430-17(3)-acid + 3 Acceptor (R11628, EC 6.3.3.7). Catalysed by Ni-sirohydrochlorin a,c-diamide reductive cyclase subunit CfbD: cfbD (MLASG1_0179).
4) 15,17(3)-Seco-F430-17(3)-acid <=> Coenzyme F430. 15,17(3)-Seco-F430-17(3)-acid + ATP <=> Coenzyme F430 + ADP + Orthophosphate (R11629, EC 6.4.1.9). Catalysed by coenzyme F430 synthetase: MLASG1_1035.

Reaction sequence 51 (genes listed for only part of it)
1) 5-(2-Hydroxyethyl)-4-methylthiazole <=> 4-Methyl-5-(2-phosphooxyethyl)thiazole. Reaction R04448. No gene is listed for this step.
2) New starting compound: 4-Amino-5-hydroxymethyl-2-methylpyrimidine <=> 4-Amino-2-methyl-5-(phosphooxymethyl)pyrimidine. ATP + 4-Amino-5-hydroxymethyl-2-methylpyrimidine <=> ADP + 4-Amino-2-methyl-5-(phosphooxymethyl)pyrimidine (R03471, EC 2.7.1.49). Catalysed by hydroxymethylpyrimidine kinase / phosphomethylpyrimidine kinase / thiamine-phosphate diphosphorylase: thiDN.
3) 4-Amino-2-methyl-5-(phosphooxymethyl)pyrimidine <=> 4-Amino-5-hydroxymethyl-2-methylpyrimidine diphosphate. Reaction R04509 (thiDN), as in step 4 of reaction sequence 20.
4) 4-Amino-5-hydroxymethyl-2-methylpyrimidine diphosphate + 4-Methyl-5-(2-phosphooxyethyl)thiazole <=> Thiamin monophosphate. 4-Amino-5-hydroxymethyl-2-methylpyrimidine diphosphate + 4-Methyl-5-(2-phosphooxyethyl)thiazole <=> Diphosphate + Thiamin monophosphate (R03223, EC 2.5.1.3). Catalysed by hydroxymethylpyrimidine kinase / phosphomethylpyrimidine kinase / thiamine-phosphate diphosphorylase: thiDN.

Reaction sequence 52 (genes listed for only part of it)
1) D-Fructose 6-phosphate <=> D-Glucosamine 6-phosphate. Reaction R00768 (glmS), as in step 1 of reaction sequence 26.
2) D-Glucosamine 6-phosphate <=> D-Galactosamine 6-phosphate. Reaction R12220. No gene is listed for this step.
3) D-Galactosamine 6-phosphate <=> alpha-D-Galactosamine 1-phosphate. Reaction R12221. No gene is listed for this step.
4) alpha-D-Galactosamine 1-phosphate <=> N-Acetyl-alpha-D-galactosamine 1-phosphate. Acetyl-CoA + alpha-D-Galactosamine 1-phosphate <=> CoA + N-Acetyl-alpha-D-galactosamine 1-phosphate (R12242, EC 2.3.1.276). Catalysed by UDP-N-acetylglucosamine diphosphorylase / glucose-1-phosphate thymidylyltransferase / UDP-N-acetylgalactosamine diphosphorylase / glucosamine-1-phosphate N-acetyltransferase / galactosamine-1-phosphate N-acetyltransferase: glmU.
5) N-Acetyl-alpha-D-galactosamine 1-phosphate <=> UDP-N-acetyl-D-galactosamine. UTP + N-Acetyl-alpha-D-galactosamine 1-phosphate <=> Diphosphate + UDP-N-acetyl-D-galactosamine (R10183, EC 2.7.7.83). Catalysed by UDP-N-acetylglucosamine diphosphorylase / glucose-1-phosphate thymidylyltransferase / UDP-N-acetylgalactosamine diphosphorylase / glucosamine-1-phosphate N-acetyltransferase / galactosamine-1-phosphate N-acetyltransferase: glmU.

Reaction sequence 53 (genes listed for only part of it)
1) 3-Phospho-D-glycerate <=> 3-Phosphonooxypyruvate. 3-Phospho-D-glycerate + NAD+ <=> 3-Phosphonooxypyruvate + NADH + H+ (R01513, EC 1.1.1.95). Catalysed by D-3-phosphoglycerate dehydrogenase / 2-oxoglutarate reductase: serA (MLASG1_0915).
2) 3-Phosphonooxypyruvate <=> O-Phospho-L-serine. Reaction R04173. No gene is listed for this step.
3) O-Phospho-L-serine <=> L-Serine. O-Phospho-L-serine + H2O <=> L-Serine + Orthophosphate (R00582, EC 3.1.3.3). Catalysed by phosphoserine phosphatase: MLASG1_1124.

Reaction sequence 54 (genes listed for only part of it)
1) L-Methionine <=> S-Adenosyl-L-methionine. Orthophosphate + Diphosphate + S-Adenosyl-L-methionine <=> ATP + L-Methionine + H2O (R00177, EC 2.5.1.6). Catalysed by S-adenosylmethionine synthetase: mat (MLASG1_1251).
2) S-Adenosyl-L-methionine <=> S-Adenosyl-L-homocysteine. S-Adenosyl-L-methionine + DNA cytosine <=> S-Adenosyl-L-homocysteine + 5-Methylcytosine in DNA (R04858, EC 2.1.1.37). Catalysed by DNA (cytosine-5)-methyltransferase 1: MLASG1_0284, MLASG1_1259.
3) S-Adenosyl-L-homocysteine <=> L-Homocysteine. Reaction R00192. No gene is listed for this step.
4) L-Serine + L-Homocysteine <=> L-Cystathionine. Reaction R01290. No gene is listed for this step.

Reaction sequence 55 (genes listed for only part of it)
1) Sedoheptulose 7-phosphate <=> D-glycero-alpha-D-manno-Heptose 7-phosphate (R09769, EC 5.3.1.28). Catalysed by D-sedoheptulose 7-phosphate isomerase: gmhA (MLASG1_1101).
2) D-glycero-alpha-D-manno-Heptose 7-phosphate <=> D-glycero-alpha-D-manno-Heptose 1,7-bisphosphate. Reaction R09770. No gene is listed for this step.
3) D-glycero-alpha-D-manno-Heptose 1,7-bisphosphate <=> D-glycero-alpha-D-manno-Heptose 1-phosphate. D-glycero-alpha-D-manno-Heptose 1,7-bisphosphate + H2O <=> D-glycero-alpha-D-manno-Heptose 1-phosphate + Orthophosphate (R09771, EC 3.1.3.83). Catalysed by D-glycero-D-manno-heptose 1,7-bisphosphate phosphatase: gmhB (MLASG1_1095).
4) D-glycero-alpha-D-manno-Heptose 1-phosphate <=> GDP-D-glycero-alpha-D-manno-heptose. Reaction R09772. No gene is listed for this step.

Further reactions
3-Oxohexanoyl-CoA <=> Butanoyl-CoA + Acetyl-CoA. Acetyl-CoA + Butanoyl-CoA <=> CoA + 3-Oxohexanoyl-CoA (R01177, EC 2.3.1.9). Catalysed by acetyl-CoA C-acetyltransferase: MLASG1_1053.
Dolichyl phosphate <=> N-Acetyl-D-glucosaminyldiphosphodolichol. UDP-N-acetyl-alpha-D-glucosamine + Dolichyl phosphate <=> UMP + N-Acetyl-D-glucosaminyldiphosphodolichol (R05969, EC 2.7.8.15). Catalysed by UDP-N-acetylglucosamine--dolichyl-phosphate N-acetylglucosaminephosphotransferase: MLASG1_0869.
Pyruvate <=> Phosphoenolpyruvate. ATP + Pyruvate + H2O <=> AMP + Phosphoenolpyruvate + Orthophosphate (R00199, EC 2.7.9.2). Catalysed by pyruvate, water dikinase: ppsA (MLASG1_1212).
7,8-Dihydroneopterin <=> 6-(Hydroxymethyl)-7,8-dihydropterin. 7,8-Dihydroneopterin <=> Glycolaldehyde + 6-(Hydroxymethyl)-7,8-dihydropterin (R03504, EC 4.1.2.25). Catalysed by dihydroneopterin aldolase: mptD (MLASG1_0141).
6-(Hydroxymethyl)-7,8-dihydropterin <=> 6-Hydroxymethyl-7,8-dihydropterin diphosphate. ATP + 6-(Hydroxymethyl)-7,8-dihydropterin <=> AMP + 6-Hydroxymethyl-7,8-dihydropterin diphosphate (R03503, EC 2.7.6.3). Catalysed by 2-amino-4-hydroxy-6-hydroxymethyldihydropteridine diphosphokinase: mptE (MLASG1_1286).
S-Methyl-5-thio-D-ribose 1-phosphate <=> S-Methyl-5-thio-D-ribulose 1-phosphate (R04420, EC 5.3.1.23). Catalysed by methylthioribose-1-phosphate isomerase: MLASG1_1586.
Glycine <=> L-Serine. 5,10-Methylenetetrahydrofolate + Glycine + H2O <=> Tetrahydrofolate + L-Serine (R00945, EC 2.1.2.1). Catalysed by glycine hydroxymethyltransferase: glyA (MLASG1_1117).
alpha-D-Glucose 6-phosphate <=> beta-D-Glucose 6-phosphate (R02739, EC 5.3.1.9). Catalysed by glucose-6-phosphate isomerase: pgi.
L-Glutamate <=> L-Glutamyl-tRNA(Glu). tRNA(Glu) + L-Glutamate + ATP <=> L-Glutamyl-tRNA(Glu) + Diphosphate + AMP (R05578, EC 6.1.1.17). Catalysed by glutamyl-tRNA synthetase: gltX (MLASG1_1495).
Glycine <=> Ammonia. Glycine + Tetrahydrofolate + NAD+ <=> 5,10-Methylenetetrahydrofolate + Ammonia + CO2 + NADH + H+ (R01221, EC 1.4.1.27). Catalysed by dihydrolipoyl dehydrogenase: MLASG1_0109.
Adenylyl-[sulfur-carrier protein] <=> Thiocarboxy-[sulfur-carrier protein]. [Enzyme]-S-sulfanylcysteine + Adenylyl-[sulfur-carrier protein] + Reduced acceptor <=> AMP + Thiocarboxy-[sulfur-carrier protein] + [Enzyme]-cysteine + Acceptor (R07461, EC 2.8.1.4). Catalysed by tRNA uracil 4-sulfurtransferase: thiI (MLASG1_0879).
4-Hydroxy-3-polyprenylbenzoate <=> 2-Polyprenylphenol. 2-Polyprenylphenol + CO2 <=> 4-Hydroxy-3-polyprenylbenzoate (R04985, EC 4.1.1.98). Catalysed by flavin prenyltransferase: ubiX.
L-Homocysteine <=> L-Methionine. 5-Methyltetrahydropteroyltri-L-glutamate + L-Homocysteine <=> Tetrahydropteroyltri-L-glutamate + L-Methionine (R04405, EC 2.1.1.14). Catalysed by 5-methyltetrahydropteroyltriglutamate--homocysteine methyltransferase: metE (MLASG1_0536).
Adenosyl cobyrinate a,c diamide <=> Adenosyl cobyrinate hexaamide. Adenosyl cobyrinate a,c diamide + 4 L-Glutamine + 4 ATP + 4 H2O <=> Adenosyl cobyrinate hexaamide + 4 L-Glutamate + 4 Orthophosphate + 4 ADP (R05225, EC 6.3.5.10). Catalysed by adenosylcobyric acid synthase: cobQ (MLASG1_1453).
Adenosyl cobyrinate hexaamide <=> Adenosyl cobinamide. ATP + Adenosyl cobyrinate hexaamide + (R)-1-Aminopropan-2-ol <=> ADP + Orthophosphate + Adenosyl cobinamide (R07302, EC 6.3.1.10). Catalysed by adenosylcobinamide-phosphate synthase: cobD (MLASG1_0654).
Adenosyl cobyrinate hexaamide <=> Adenosyl cobinamide phosphate. Adenosyl cobyrinate hexaamide + D-1-Aminopropan-2-ol O-phosphate + ATP <=> Adenosyl cobinamide phosphate + ADP + Orthophosphate (R06529, EC 6.3.1.10). Catalysed by adenosylcobinamide-phosphate synthase: cobD.
Adenosyl cobinamide phosphate <=> Adenosine-GDP-cobinamide. Adenosyl cobinamide phosphate + GTP <=> Adenosine-GDP-cobinamide + Diphosphate (R05222, EC 2.7.7.62). Catalysed by adenosylcobinamide-phosphate guanylyltransferase: cobY (MLASG1_0934).
Adenosine-GDP-cobinamide + alpha-Ribazole <=> Cobamide coenzyme. Cobamide coenzyme + GMP <=> Adenosine-GDP-cobinamide + alpha-Ribazole (R05223, EC 2.7.8.26). Catalysed by adenosylcobinamide-GDP ribazoletransferase: cobS (MLASG1_0193).
L-Leucine <=> 4-Methyl-2-oxopentanoate. L-Leucine + 2-Oxoglutarate <=> 4-Methyl-2-oxopentanoate + L-Glutamate (R01090, EC 2.6.1.42). Catalysed by branched-chain amino acid aminotransferase: ilvE.
D-Mannose 6-phosphate <=> D-Mannose 1-phosphate (R01818, EC 5.4.2.8). Catalysed by phosphomannomutase: manB (MLASG1_0945).
Oxaloacetate <=> L-Aspartate. L-Aspartate + 2-Oxoglutarate <=> Oxaloacetate + L-Glutamate (R00355, EC 2.6.1.1). Catalysed by aspartate aminotransferase: MLASG1_1025.
N-Acetyl-L-citrulline <=> L-Citrulline. N-Acetyl-L-citrulline + H2O <=> Acetate + L-Citrulline (R09107, EC 3.5.1.16). Catalysed by acetylornithine deacetylase: MLASG1_0681.
Indoleglycerol phosphate <=> Indole. Indoleglycerol phosphate <=> Indole + D-Glyceraldehyde 3-phosphate (R02340, EC 4.2.1.20). Catalysed by tryptophan synthase alpha chain: trpA; tryptophan synthase beta chain: trpB.
Nitrogen <=> Ammonia. 16 ATP + Nitrogen + 8 Reduced ferredoxin + 8 H+ + 16 H2O <=> 16 Orthophosphate + 16 ADP + 8 Oxidized ferredoxin + 2 Ammonia + Hydrogen (R05185, EC 1.18.6.1). Catalysed by nitrogenase iron protein NifH: nifH (MLASG1_0432).
7,8-Dihydroneopterin 3'-triphosphate <=> 6-Carboxy-5,6,7,8-tetrahydropterin. 7,8-Dihydroneopterin 3'-triphosphate + H2O <=> 6-Carboxy-5,6,7,8-tetrahydropterin + Acetaldehyde + Triphosphate (R09959, EC 4.1.2.50). Catalysed by 6-pyruvoyltetrahydropterin/6-carboxytetrahydropterin synthase: queD (MLASG1_1206).
6-Carboxy-5,6,7,8-tetrahydropterin <=> 7-Carboxy-7-carbaguanine. 6-Carboxy-5,6,7,8-tetrahydropterin <=> 7-Carboxy-7-carbaguanine + Ammonia (R10002, EC 4.3.99.3). Catalysed by 7-carboxy-7-deazaguanine synthase: queE (MLASG1_0548).
7-Carboxy-7-carbaguanine <=> 7-Cyano-7-carbaguanine. 2 ATP + Ammonia + 7-Carboxy-7-carbaguanine <=> 2 AMP + 2 Diphosphate + 7-Cyano-7-carbaguanine (R09978, EC 6.3.4.20). Catalysed by 7-cyano-7-deazaguanine synthase: queC (MLASG1_0369).
D-Glucose 1-phosphate <=> UDP-glucose. UTP + D-Glucose 1-phosphate <=> Diphosphate + UDP-glucose (R00289, EC 2.7.7.9). Catalysed by UTP--glucose-1-phosphate uridylyltransferase: MLASG1_1102.

Name of this pathway: Metabolic pathways - Methanocaldococcus lauensis SG1
KEGG pathway mesa01100
